Pathway: Biosynthesis of nucleotide sugars - Geobacter sp. M18
KEGG pathway geb01250
Organism: Geobacter sp. M18 (Prokaryotes > Bacteria > Thermodesulfobacteriota > Geobacter)
Genes are placed on KEGG's reference pathway by orthology. The organism may not use every step.
Class: Pathway map

UDP-MurNAc biosynthesis, Fru-6P => UDP-MurNAc (module M00995, complete in this genome):
Step 1: D-Fructose 6-phosphate => D-Glucosamine 6-phosphate. L-Glutamine + D-Fructose 6-phosphate <=> L-Glutamate + D-Glucosamine 6-phosphate (R00768, EC 2.6.1.16). Catalysed by glutamine---fructose-6-phosphate transaminase (isomerizing): GM18_0205.
Step 2: D-Glucosamine 6-phosphate => alpha-D-Glucosamine 1-phosphate. alpha-D-Glucosamine 1-phosphate <=> D-Glucosamine 6-phosphate (R02060, EC 5.4.2.10). Catalysed by phosphoglucosamine mutase: GM18_2514.
Step 3: alpha-D-Glucosamine 1-phosphate => N-Acetyl-alpha-D-glucosamine 1-phosphate. Acetyl-CoA + alpha-D-Glucosamine 1-phosphate <=> CoA + N-Acetyl-alpha-D-glucosamine 1-phosphate (R05332, EC 2.3.1.157). Catalysed by bifunctional UDP-N-acetylglucosamine pyrophosphorylase / glucosamine-1-phosphate N-acetyltransferase: GM18_0204.
Step 4: N-Acetyl-alpha-D-glucosamine 1-phosphate => UDP-N-acetyl-alpha-D-glucosamine. UTP + N-Acetyl-alpha-D-glucosamine 1-phosphate <=> Diphosphate + UDP-N-acetyl-alpha-D-glucosamine (R00416, EC 2.7.7.23). Catalysed by bifunctional UDP-N-acetylglucosamine pyrophosphorylase / glucosamine-1-phosphate N-acetyltransferase: GM18_0204.
Step 5: UDP-N-acetyl-alpha-D-glucosamine => UDP-N-acetyl-3-(1-carboxyvinyl)-D-glucosamine. Phosphoenolpyruvate + UDP-N-acetyl-alpha-D-glucosamine <=> UDP-N-acetyl-3-(1-carboxyvinyl)-D-glucosamine + Orthophosphate (R00660, EC 2.5.1.7). Catalysed by UDP-N-acetylglucosamine 1-carboxyvinyltransferase: GM18_4155.
Step 6: UDP-N-acetyl-3-(1-carboxyvinyl)-D-glucosamine => UDP-N-acetylmuramate. UDP-N-acetylmuramate + NAD+ <=> UDP-N-acetyl-3-(1-carboxyvinyl)-D-glucosamine + NADH + H+ (R03191, EC 1.3.1.98). Catalysed by UDP-N-acetylmuramate dehydrogenase: GM18_3185, GM18_3885. Alternatively: UDP-N-acetylmuramate + NADP+ <=> UDP-N-acetyl-3-(1-carboxyvinyl)-D-glucosamine + NADPH + H+ (R03192, EC 1.3.1.98). Catalysed by UDP-N-acetylmuramate dehydrogenase: GM18_3185, GM18_3885.

GDP-D-Rha4N biosynthesis, Fru-6P => GDP-D-Rha4N (module M01006, complete in this genome):
Step 1: D-Fructose 6-phosphate <=> D-Mannose 6-phosphate. D-Mannose 6-phosphate <=> D-Fructose 6-phosphate (R00772, EC 5.3.1.8). Catalysed by mannose-6-phosphate isomerase: GM18_3422.
Step 2: D-Mannose 6-phosphate <=> D-Mannose 1-phosphate (R01818, EC 5.4.2.8). Catalysed by mannose-1-phosphate guanylyltransferase / phosphomannomutase: GM18_0697.
Step 3: D-Mannose 1-phosphate => GDP-mannose. GTP + D-Mannose 1-phosphate <=> Diphosphate + GDP-mannose (R00885, EC 2.7.7.13). Catalysed by mannose-1-phosphate guanylyltransferase: GM18_3421; mannose-1-phosphate guanylyltransferase / phosphomannomutase: GM18_0697.
Step 4: GDP-mannose => GDP-4-dehydro-6-deoxy-D-mannose. GDP-mannose <=> GDP-4-dehydro-6-deoxy-D-mannose + H2O (R00888, EC 4.2.1.47). Catalysed by GDPmannose 4,6-dehydratase: GM18_0754.
Step 5: GDP-4-dehydro-6-deoxy-D-mannose => GDP-4-amino-4,6-dideoxy-alpha-D-mannose. GDP-4-amino-4,6-dideoxy-alpha-D-mannose + 2-Oxoglutarate <=> GDP-4-dehydro-6-deoxy-D-mannose + L-Glutamate (R10460, EC 2.6.1.102). Catalysed by perosamine synthetase: GM18_0659, GM18_1644.

CMP-KDO biosynthesis, ribulose-5P => CMP-KDO (module M00063, complete in this genome):
Step 1: D-Ribulose 5-phosphate => D-Arabinose 5-phosphate. D-Arabinose 5-phosphate <=> D-Ribulose 5-phosphate (R01530, EC 5.3.1.13). Catalysed by arabinose-5-phosphate isomerase: GM18_1426.
Step 2: D-Arabinose 5-phosphate => 3-Deoxy-D-manno-octulosonate 8-phosphate. 3-Deoxy-D-manno-octulosonate 8-phosphate + Orthophosphate <=> Phosphoenolpyruvate + D-Arabinose 5-phosphate + H2O (R03254, EC 2.5.1.55). Catalysed by 2-dehydro-3-deoxyphosphooctonate aldolase (KDO 8-P synthase): GM18_1425.
Step 3: 3-Deoxy-D-manno-octulosonate 8-phosphate => 3-Deoxy-D-manno-octulosonate. 3-Deoxy-D-manno-octulosonate 8-phosphate + H2O <=> 3-Deoxy-D-manno-octulosonate + Orthophosphate (R03350, EC 3.1.3.45). Catalysed by 3-deoxy-D-manno-octulosonate 8-phosphate phosphatase (KDO 8-P phosphatase): GM18_1427.
Step 4: 3-Deoxy-D-manno-octulosonate => CMP-3-deoxy-D-manno-octulosonate. CTP + 3-Deoxy-D-manno-octulosonate <=> Diphosphate + CMP-3-deoxy-D-manno-octulosonate (R03351, EC 2.7.7.38). Catalysed by 3-deoxy-manno-octulosonate cytidylyltransferase (CMP-KDO synthetase): GM18_1423.

dTDP-L-Rha biosynthesis, Glc-1P => dTDP-L-Rha (module M00793, complete in this genome):
Step 1: D-Glucose 1-phosphate => dTDP-glucose. dTTP + D-Glucose 1-phosphate <=> Diphosphate + dTDP-glucose (R02328, EC 2.7.7.24). Catalysed by glucose-1-phosphate thymidylyltransferase: GM18_2322.
Step 2: dTDP-glucose => dTDP-4-oxo-6-deoxy-D-glucose. dTDP-glucose <=> dTDP-4-oxo-6-deoxy-D-glucose + H2O (R06513, EC 4.2.1.46). Catalysed by dTDP-glucose 4,6-dehydratase: GM18_3424.
Step 3: dTDP-4-oxo-6-deoxy-D-glucose <=> dTDP-4-dehydro-beta-L-rhamnose (R06514, EC 5.1.3.13). Catalysed by dTDP-4-dehydrorhamnose 3,5-epimerase: GM18_2321.
Step 4: dTDP-4-dehydro-beta-L-rhamnose => dTDP-L-rhamnose. dTDP-L-rhamnose + NADP+ <=> dTDP-4-dehydro-beta-L-rhamnose + NADPH + H+ (R02777, EC 1.1.1.133). Catalysed by dTDP-4-dehydrorhamnose reductase: GM18_3423.

UDP-GalNAcA biosynthesis, UDP-GlcNAc => UDP-GalNAcA (module M01036, complete in this genome):
Step 1: UDP-N-acetyl-alpha-D-glucosamine => UDP-N-acetyl-2-amino-2-deoxy-D-glucuronate. UDP-N-acetyl-alpha-D-glucosamine + 2 NAD+ + H2O <=> UDP-N-acetyl-2-amino-2-deoxy-D-glucuronate + 2 NADH + 2 H+ (R00421, EC 1.1.1.136). Catalysed by UDP-N-acetyl-D-glucosamine/UDP-N-acetyl-D-galactosamine dehydrogenase: GM18_1428, GM18_1431, GM18_1618.
Step 2: UDP-N-acetyl-2-amino-2-deoxy-D-glucuronate <=> UDP-N-acetyl-D-galactosaminuronic acid (R08706, EC 5.1.3.45). Catalysed by UDP-N-acetylglucosamine/UDP-N-acetyl-alpha-D-glucosaminouronate 4-epimerase: GM18_1432.
Step 3: From the substrate of step 1: UDP-N-acetyl-alpha-D-glucosamine <=> UDP-N-acetyl-D-galactosamine (R00418, EC 5.1.3.7). Catalysed by UDP-N-acetylglucosamine/UDP-N-acetyl-alpha-D-glucosaminouronate 4-epimerase: GM18_1432.
Step 4: UDP-N-acetyl-D-galactosamine => UDP-N-acetyl-D-galactosaminuronic acid. UDP-N-acetyl-D-galactosamine + 2 NAD+ + H2O <=> UDP-N-acetyl-D-galactosaminuronic acid + 2 NADH + 2 H+ (R06894, EC 1.1.1.-). Catalysed by UDP-N-acetyl-D-glucosamine/UDP-N-acetyl-D-galactosamine dehydrogenase: GM18_1428, GM18_1431, GM18_1618.

UDP-GlcA/GalA biosynthesis, UDP-Glc => UDP-GlcA => UDP-GalA (module M00999, complete in this genome):
Step 1: UDP-glucose => UDP-glucuronate. UDP-glucose + H2O + 2 NAD+ <=> UDP-glucuronate + 2 NADH + 2 H+ (R00286, EC 1.1.1.22). Catalysed by UDPglucose 6-dehydrogenase: GM18_1942.
Step 2: UDP-glucuronate <=> UDP-D-galacturonate (R01385, EC 5.1.3.6). Catalysed by UDP-glucuronate 4-epimerase: GM18_0750.

UDP-ManNAcA biosynthesis, UDP-GlcNAc => UDP-ManNAcA (module M01014, complete in this genome):
Step 1: UDP-N-acetyl-alpha-D-glucosamine <=> UDP-N-acetyl-D-mannosamine (R00420, EC 5.1.3.14). Catalysed by UDP-N-acetylglucosamine 2-epimerase (non-hydrolysing): GM18_1595, GM18_1791.
Step 2: UDP-N-acetyl-D-mannosamine => UDP-N-acetyl-D-mannosaminouronate. UDP-N-acetyl-D-mannosamine + 2 NAD+ + H2O <=> UDP-N-acetyl-D-mannosaminouronate + 2 NADH + 2 H+ (R03317, EC 1.1.1.336). Catalysed by UDP-N-acetyl-D-mannosaminuronic acid dehydrogenase: GM18_1596.

ADP-LDmanHep biosynthesis, sedoheptulose-7P => ADP-LDmanHep (module M00064, partly present):
Step 1: Sedoheptulose 7-phosphate <=> D-glycero-beta-D-manno-Heptose 7-phosphate (R05645, EC 5.3.1.28). Catalysed by D-sedoheptulose 7-phosphate isomerase: GM18_2366.
Step 2: D-glycero-beta-D-manno-Heptose 7-phosphate => D-glycero-beta-D-manno-Heptose 1,7-bisphosphate. ATP + D-glycero-beta-D-manno-Heptose 7-phosphate <=> ADP + D-glycero-beta-D-manno-Heptose 1,7-bisphosphate (R05646, EC 2.7.1.167). Catalysed by D-beta-D-heptose 7-phosphate kinase / D-beta-D-heptose 1-phosphate adenosyltransferase: GM18_0753.
Step 3: D-glycero-beta-D-manno-Heptose 1,7-bisphosphate => D-glycero-beta-D-manno-Heptose 1-phosphate. D-glycero-beta-D-manno-Heptose 1,7-bisphosphate + H2O <=> D-glycero-beta-D-manno-Heptose 1-phosphate + Orthophosphate (R05647, EC 3.1.3.82). Catalysed by D-glycero-D-manno-heptose 1,7-bisphosphate phosphatase: GM18_2365.
Step 4: D-glycero-beta-D-manno-Heptose 1-phosphate => ADP-D-glycero-beta-D-manno-heptose. ATP + D-glycero-beta-D-manno-Heptose 1-phosphate <=> Diphosphate + ADP-D-glycero-beta-D-manno-heptose (R05644, EC 2.7.7.70). Catalysed by D-beta-D-heptose 7-phosphate kinase / D-beta-D-heptose 1-phosphate adenosyltransferase: GM18_0753.
Step 5: ADP-D-glycero-beta-D-manno-heptose => ADP-L-glycero-beta-D-manno-heptose. Reaction R05176. No gene is listed for this step.

UDP-ManNAc3NAcA biosynthesis, UDP-GlcNAc => UDP-ManNAc3NAcA (module M01035, partly present):
Step 1: UDP-N-acetyl-alpha-D-glucosamine => UDP-N-acetyl-2-amino-2-deoxy-D-glucuronate. Reaction R00421 (GM18_1428, GM18_1431, GM18_1618), as in step 1 of module M01036.
Step 2: UDP-N-acetyl-2-amino-2-deoxy-D-glucuronate => UDP-2-acetamido-2-deoxy-alpha-D-ribo-hex-3-uluronate. UDP-N-acetyl-2-amino-2-deoxy-D-glucuronate + NAD+ <=> UDP-2-acetamido-2-deoxy-alpha-D-ribo-hex-3-uluronate + NADH + H+ (R10140, EC 1.1.1.335). Catalysed by UDP-N-acetyl-2-amino-2-deoxyglucuronate dehydrogenase: GM18_1433.
Step 3: UDP-2-acetamido-2-deoxy-alpha-D-ribo-hex-3-uluronate => UDP-2-acetamido-3-amino-2,3-dideoxy-alpha-D-glucuronate. UDP-2-acetamido-2-deoxy-alpha-D-ribo-hex-3-uluronate + L-Glutamate <=> UDP-2-acetamido-3-amino-2,3-dideoxy-alpha-D-glucuronate + 2-Oxoglutarate (R10141, EC 2.6.1.98). Catalysed by UDP-2-acetamido-2-deoxy-ribo-hexuluronate aminotransferase: GM18_1435.
Step 4: UDP-2-acetamido-3-amino-2,3-dideoxy-alpha-D-glucuronate => UDP-2,3-diacetamido-2,3-dideoxy-alpha-D-glucuronate. Acetyl-CoA + UDP-2-acetamido-3-amino-2,3-dideoxy-alpha-D-glucuronate <=> CoA + UDP-2,3-diacetamido-2,3-dideoxy-alpha-D-glucuronate (R10100, EC 2.3.1.201). Catalysed by UDP-2-acetamido-3-amino-2,3-dideoxy-glucuronate N-acetyltransferase: GM18_1434.
Step 5: UDP-2,3-diacetamido-2,3-dideoxy-alpha-D-glucuronate => UDP-2,3-diacetamido-2,3-dideoxy-alpha-D-mannuronate. Reaction R09600. No gene is listed for this step.

CMP-Pse5Ac7Ac biosynthesis, UDP-GlcNAc => CMP-Pse5Ac7Ac (module M01007, partly present):
Step 1: UDP-N-acetyl-alpha-D-glucosamine => UDP-2-acetamido-2,6-dideoxy-beta-L-arabino-hexos-4-ulose. UDP-N-acetyl-alpha-D-glucosamine <=> UDP-2-acetamido-2,6-dideoxy-beta-L-arabino-hexos-4-ulose + H2O (R09697, EC 4.2.1.115). Catalysed by UDP-N-acetylglucosamine 4,6-dehydratase: GM18_0744.
Step 2: UDP-2-acetamido-2,6-dideoxy-beta-L-arabino-hexos-4-ulose => UDP-4-amino-4,6-dideoxy-N-acetyl-beta-L-altrosamine. Reaction R09825. No gene is listed for this step.
Step 3: UDP-4-amino-4,6-dideoxy-N-acetyl-beta-L-altrosamine => UDP-2,4-bis(acetamido)-2,4,6-trideoxy-beta-L-altropyranose. Reaction R09842. No gene is listed for this step.
Step 4: UDP-2,4-bis(acetamido)-2,4,6-trideoxy-beta-L-altropyranose => 2,4-Bis(acetamido)-2,4,6-trideoxy-beta-L-altropyranose. UDP-2,4-bis(acetamido)-2,4,6-trideoxy-beta-L-altropyranose + H2O <=> 2,4-Bis(acetamido)-2,4,6-trideoxy-beta-L-altropyranose + UDP (R09834, EC 3.6.1.57). Catalysed by UDP-2,4-diacetamido-2,4,6-trideoxy-beta-L-altropyranose hydrolase: GM18_0651.
Step 5: 2,4-Bis(acetamido)-2,4,6-trideoxy-beta-L-altropyranose => Pseudaminic acid. Reaction R09841. No gene is listed for this step.
Step 6: Pseudaminic acid => CMP-pseudaminic acid. Pseudaminic acid + CTP <=> CMP-pseudaminic acid + Diphosphate (R09843, EC 2.7.7.81). Catalysed by pseudaminic acid cytidylyltransferase: GM18_0746.

UDP-Glc biosynthesis, Glc => UDP-Glc (module M00549, partly present):
Step 1: alpha-D-Glucose => alpha-D-Glucose 6-phosphate. ATP + alpha-D-Glucose <=> ADP + alpha-D-Glucose 6-phosphate (R01786, EC 2.7.1.2). Catalysed by glucokinase: GM18_2199; glucokinase: GM18_1183.
Step 2: alpha-D-Glucose 6-phosphate => D-Glucose 1-phosphate. Reaction R00959. No gene is listed for this step.
Step 3: D-Glucose 1-phosphate => UDP-glucose. UTP + D-Glucose 1-phosphate <=> Diphosphate + UDP-glucose (R00289, EC 2.7.7.9). Catalysed by UTP--glucose-1-phosphate uridylyltransferase: GM18_1333.

GDP-DDmanHep biosynthesis, sedoheptulose-7P => GDP-DDmanHep (module M01028, partly present):
Step 1: Sedoheptulose 7-phosphate <=> D-glycero-alpha-D-manno-Heptose 7-phosphate (R09769, EC 5.3.1.28). Catalysed by D-sedoheptulose 7-phosphate isomerase: GM18_2366.
Step 2: D-glycero-alpha-D-manno-Heptose 7-phosphate => D-glycero-alpha-D-manno-Heptose 1,7-bisphosphate. Reaction R09770. No gene is listed for this step.
Step 3: D-glycero-alpha-D-manno-Heptose 1,7-bisphosphate => D-glycero-alpha-D-manno-Heptose 1-phosphate. D-glycero-alpha-D-manno-Heptose 1,7-bisphosphate + H2O <=> D-glycero-alpha-D-manno-Heptose 1-phosphate + Orthophosphate (R09771, EC 3.1.3.83). Catalysed by D-glycero-D-manno-heptose 1,7-bisphosphate phosphatase: GM18_2365.
Step 4: D-glycero-alpha-D-manno-Heptose 1-phosphate => GDP-D-glycero-alpha-D-manno-heptose. Reaction R09772. No gene is listed for this step.

UDP-QuiNAc biosynthesis, UDP-GlcNAc => UDP-QuiNAc (module M01009, partly present):
Step 1: UDP-N-acetyl-alpha-D-glucosamine => UDP-2-acetamido-4-dehydro-2,6-dideoxyglucose. Reaction R10266. No gene is listed for this step.
Step 2: UDP-2-acetamido-4-dehydro-2,6-dideoxyglucose => UDP-2-acetamido-2,6-dideoxy-alpha-D-glucose. UDP-2-acetamido-4-dehydro-2,6-dideoxyglucose + NADPH + H+ <=> UDP-2-acetamido-2,6-dideoxy-alpha-D-glucose + NADP+ (R12556, EC 1.1.1.426). Catalysed by UDP-N-acetyl-alpha-D-quinovosamine dehydrogenase: GM18_1460. Alternatively: UDP-2-acetamido-4-dehydro-2,6-dideoxyglucose + NADH + H+ <=> UDP-2-acetamido-2,6-dideoxy-alpha-D-glucose + NAD+ (R12760, EC 1.1.1.426). Catalysed by UDP-N-acetyl-alpha-D-quinovosamine dehydrogenase: GM18_1460.

Further reactions:
  dTDP-4-oxo-6-deoxy-D-glucose => dTDP-4-amino-4,6-dideoxy-D-galactose. dTDP-4-amino-4,6-dideoxy-D-galactose + 2-Oxoglutarate <=> dTDP-4-oxo-6-deoxy-D-glucose + L-Glutamate (R04438, EC 2.6.1.59). Catalysed by dTDP-4-amino-4,6-dideoxygalactose transaminase: GM18_2421.
  UDP-glucuronate => UDP-D-xylose. UDP-glucuronate <=> UDP-D-xylose + CO2 (R01384, EC 4.1.1.35). Catalysed by UDP-glucuronate decarboxylase: GM18_1943.
  GDP-4-dehydro-6-deoxy-D-mannose => GDP-L-fucose. GDP-L-fucose + NADP+ <=> GDP-4-dehydro-6-deoxy-D-mannose + NADPH + H+ (R05692, EC 1.1.1.271). Catalysed by GDP-L-fucose synthase: GM18_0755.
  UDP-glucose <=> UDP-alpha-D-galactose (R00291, EC 5.1.3.2). Catalysed by UDP-glucose 4-epimerase: GM18_1436, GM18_3257, GM18_4171.
  D-Glucose 1-phosphate => ADP-glucose. ATP + D-Glucose 1-phosphate <=> Diphosphate + ADP-glucose (R00948, EC 2.7.7.27). Catalysed by glucose-1-phosphate adenylyltransferase: GM18_0804.
  alpha-D-Glucose 6-phosphate <=> D-Fructose 6-phosphate (R13199, EC 5.3.1.9). Catalysed by glucose-6-phosphate isomerase: GM18_0683.
  D-Fructose => D-Fructose 6-phosphate. ATP + D-Fructose <=> ADP + D-Fructose 6-phosphate (R00760, EC 2.7.1.4). Catalysed by fructokinase: GM18_0448.

Modules complete in this genome:
  CMP-KDO biosynthesis, ribulose-5P => CMP-KDO (M00063)
  dTDP-L-Rha biosynthesis, Glc-1P => dTDP-L-Rha (M00793)
  UDP-GlcNAc biosynthesis, prokaryotes, Fru-6P => UDP-GlcNAc (M00909)
  UDP-MurNAc biosynthesis, Fru-6P => UDP-MurNAc (M00995)
  GDP-L-Fuc biosynthesis, GDP-Man => GDP-L-Fuc (M01016)
  UDP-GalNAcA biosynthesis, UDP-GlcNAc => UDP-GalNAcA (M01036)
  UDP-GlcA/GalA biosynthesis, UDP-Glc => UDP-GlcA => UDP-GalA (M00999)
  GDP-D-Rha4N biosynthesis, Fru-6P => GDP-D-Rha4N (M01006)
  UDP-ManNAcA biosynthesis, UDP-GlcNAc => UDP-ManNAcA (M01014)
  GDP-Man biosynthesis, Fru-6P => GDP-Man (M01000)
